Organism: [Clostridium] citroniae WAL-17108
Category: Metabolite Pathway / Metabolic
Propagated by homology from SMP0653487

Description:
The metabolism of 1-Acyl-sn-glycero-3-phosphoethanolamine compounds represents a tightly coordinated sequence of biosynthetic and degradative processes that connect lipid metabolism with central carbon pathways such as glycolysis. The pathway typically begins with the formation of glycerol 3-phosphate, generated through the NADPH-dependent reduction of dihydroxyacetone phosphate (DHAP) by glycerol-3-phosphate dehydrogenase, linking the lipid pathway to glycolytic intermediates. This glycerol 3-phosphate then serves as a foundational scaffold for phospholipid biosynthesis. In the first acylation step, glycerol-3-phosphate acyltransferase transfers an acyl group from a corresponding acyl-CoA (such as lauroyl-, myristoyl-, or palmitoyl-CoA) to the sn-1 position, producing a lysophosphatidic acid (LysoPA) species. A second acyl chain, typically unsaturated, is added at the sn-2 position by 1-acylglycerol-3-phosphate O-acyltransferase, forming a fully acylated phosphatidic acid (PA). This PA is then activated by CDP-diglyceride synthetase using cytidine triphosphate (CTP) to yield CDP-diacylglycerol (CDP-DG), a key intermediate in the biosynthesis of phospholipids. Through the action of phosphatidylserine synthase, L-serine is incorporated to form phosphatidylserine (PS), which is subsequently decarboxylated by phosphatidylserine decarboxylase to produce phosphatidylethanolamine (PE). This PE can then undergo N-acylation of its ethanolamine headgroup, catalyzed by phospholipase A1, which transfers an additional acyl group (often saturated) from an acyl-CoA to form 1-Acyl-sn-glycero-3-phosphoethanolamine (N-acyl-PE). At this point, the N-acyl-PE molecule may function as a membrane-associated signaling or structural lipid. However, it can also be routed back into central metabolism. Glycerophosphoryl diester phosphodiesterase hydrolyzes the compound to yield 1-acyl-sn-glycerol 3-phosphate, ethanolamine, and a proton. The liberated ethanolamine is further catabolized by ethanolamine ammonia-lyase, which converts it into acetaldehyde and ammonia. Acetaldehyde is then oxidized by acetaldehyde dehydrogenase in the presence of NAD⁺ and Coenzyme A to form acetyl-CoA, a core metabolic intermediate that feeds directly into the TCA cycle or glycolysis via the acetyl-CoA.

Pathway: 1-Acyl-sn-glycero-3-phosphoethanolamine (N-C16:0) metabolism (SMP0700823)